AGORA2 Clostridium sp ATCC 29733: Folate metabolism
Organism: Clostridium sp ATCC 29733
11 reactions and 10 genes.

- meso-2,6-Diaminoheptanedioate + H2O + NADP+ <-> H+ + L-2-Amino-6-oxopimelate + NADPH + Ammonium in the cytosol. Meso-diaminopimelate D-dehydrogenase (EC 1.4.1.16), encoded by HMPREF0262_RS12225. MetaNetX MNXR93769.
- 7,8-Dihydrofolate + NADP+ <-> Folate + NADPH in the cytosol. dihydrofolate reductase (EC 1.5.1.3), encoded by HMPREF0262_RS02045. MetaNetX MNXR2269.
- 7,8-Dihydrofolate + H+ + NADPH <-> NADP+ + 5,6,7,8-Tetrahydrofolate in the cytosol. Dihydrofolate Reductase (EC 1.5.1.3), encoded by HMPREF0262_RS02045. Rhea 15012; KEGG R00939; MetaNetX MNXR97401.
- ATP + Formate + 5,6,7,8-Tetrahydrofolate -> 10-Formyltetrahydrofolate + ADP + phosphate in the cytosol. Formate-Tetrahydrofolate Ligase (EC 6.3.2.17), encoded by HMPREF0262_RS06115. MetaNetX MNXR2319.
- H2O + 5,10-Methenyltetrahydrofolate <-> 10-Formyltetrahydrofolate + H+ in the cytosol. Methenyltetrahydrofolate Cyclohydrolase (EC 3.5.4.9), encoded by HMPREF0262_RS08500. Rhea 23703; KEGG R01655; MetaNetX MNXR101748.
- 5-formyltetrahydrofolate(2-) + H+ <-> H2O + 5,10-Methenyltetrahydrofolate in the cytosol. aminomethyltransferase, encoded by HMPREF0262_RS03940. MetaNetX MNXR2272.
- 5,10-Methylenetetrahydrofolate + NADP+ <-> 5,10-Methenyltetrahydrofolate + NADPH in the cytosol. Methylenetetrahydrofolate Dehydrogenase (NADP) (EC 1.5.1.5), encoded by HMPREF0262_RS08500. Rhea 22815; KEGG R01220; MetaNetX MNXR101749.
- 5-formyltetrahydrofolate(2-) + ATP -> ADP + 5,10-Methenyltetrahydrofolate + phosphate in the cytosol. 5-Formethyltetrahydrofolate Cyclo-Ligase (EC 6.3.3.2), encoded by HMPREF0262_RS03050. Rhea 10491; KEGG R02301; MetaNetX MNXR99668.
- 5-Methyltetrahydrofolate + NADP+ <-> 2 H+ + 5,10-Methylenetetrahydrofolate + NADPH in the cytosol. methylenetetrahydrofolate reductase NADPH2 (EC 1.5.1.20), encoded by HMPREF0262_RS08160. MetaNetX MNXR3645.
- 7,8-dihydroneopterin 3-triphosphate(4-) + H2O -> 2,5-Diamino-6-(5-triphosphoryl-3,4-trihydroxy-2-oxopentyl)- amino-4-oxopyrimidine in the cytosol. 2-Amino-4-Hydroxy-6- (Erythro-1, 2, 3-Trihydroxypropyl) Dihydropteridine Triphosphate 7, 8-8, 9-Dihydrolase (EC 3.5.4.16), encoded by HMPREF0262_RS14070. MetaNetX MNXR74304.
- 2,5-Diaminopyrimidine nucleoside triphosphate -> 2,5-Diamino-6-(5-triphosphoryl-3,4-trihydroxy-2-oxopentyl)- amino-4-oxopyrimidine in the cytosol. GTP 7, 8-8, 9-Dihydrolase (EC 3.5.4.16), encoded by HMPREF0262_RS13950 or HMPREF0262_RS06795. MetaNetX MNXR74388.